One subsystem of output_orthofinder_from_UTI89 (PaulineGHG/aucomana), a genome-scale metabolic model of an organism or community that the file does not name: 4 reactions and 5 genes.

- 2 ATP + hydrogencarbonate + ammonium => 2 ADP + phosphate + carbamoyl phosphate + 2 H+ in the cytosol. carbamoyl-phosphate synthase, encoded by (SF0030) or (SF0029).
- L-ornithine + carbamoyl phosphate <=> H+ + L-citrulline + phosphate in the cytosol. ornithine carbamoyltransferase, encoded by (SF4235) or (SF4235).
- L-aspartate + ATP + L-citrulline => H+ + L-arginino-succinate + diphosphate + AMP in the cytosol. argininosuccinate synthetase, encoded by SF3213.
- L-arginino-succinate <=> fumarate + L-arginine in the cytosol. argininosuccinate lyase, encoded by SF4037.

Subsystem: urea cycle